SRR9220176.asm1 (Gibbons-Lab/2021_microbiome_course_data): Amino acids and related molecules
Organism: an organism or community that the file does not name
15 reactions and 12 genes.
The model file names no subsystems; reactions are grouped by the subsystem or pathway that their identifiers have in BiGG, VMH, KEGG or MetaCyc, so a group may be only a fragment of its pathway.

reaction | equation | compartment | EC | gene rule | PMID
APATi: Tetrahydrodipicolinate acetyltransferase | Acetyl-CoA + H2O + 2,3,4,5-Tetrahydrodipicolinate ⇌ N Acetyl L 2 amino 6 oxopimelate + CoA | cytosol | 2.3.1.-, 2.3.1.89 | - | -
APTA1i: Acetyl L L diaminopimelate aminotransferase | N Acetyl L 2 amino 6 oxopimelate + L-Glutamate → N6 Acetyl LL 2 6 diaminopimelate + 2-Oxoglutarate | cytosol | - | k141_316_10 | -
ADPDA: N6 acetyl LL 2 6 diaminoheptanedioate amidohydrolase | N6 Acetyl LL 2 6 diaminopimelate + H2O ⇌ LL-2,6-Diaminoheptanedioate + Acetate | cytosol | - | k141_379_10 | -
HSTPTr: Histidinol phosphate transaminase | L-Glutamate + 3-(Imidazol-4-yl)-2-oxopropyl phosphate ⇌ 2-Oxoglutarate + L-Histidinol phosphate | cytosol | 2.6.1.9 | k141_199_17 or k141_259_5 | -
DHAD3: Dihydroxy acid dehydratase  2 3 dihydroxy 3 methylpentanoate | (R)-2,3-Dihydroxy-3-methylpentanoate → R 2 Oxo 3 methylpentanoate + H2O | cytosol | - | k141_259_13 | -
ILEDHr: Isoleucine dehydrogenase | H2O + L-Isoleucine + NAD+ ⇌ R 2 Oxo 3 methylpentanoate + H+ + NADH + Ammonium | cytosol | 1.4.1.20, 1.4.1.9 | - | -
IG3PS_1: Imidazole glycerol 3 phosphate synthase | L-Glutamine + 5-[(5-phospho-1-deoxyribulos-1-ylamino)methylideneamino]-1-(5-phosphoribosyl)imidazole-4-carboxamide → 5-Amino-1-(5-Phospho-D-ribosyl)imidazole-4-carboxamide + D-erythro-1-(Imidazol-4-yl)glycerol 3-phosphate + L-Glutamate + H+ | cytosol | 2.4.2.-, 4.1.3.- | k141_259_6 or (k141_259_5 and k141_259_6) | -
IGPDH_1: Imidazoleglycerol phosphate dehydratase | D-erythro-1-(Imidazol-4-yl)glycerol 3-phosphate → H2O + 3-(Imidazol-4-yl)-2-oxopropyl phosphate | cytosol | 4.2.1.19 | k141_177_8 | -
ORNTAC_1: Ornithine transacetylase | N2-Acetyl-L-ornithine + L-Glutamate ⇌ N-Acetyl-L-glutamate + L Ornithine | cytosol | 2.3.1.35 | k141_196_9 | -
OCBT_1: Ornithine carbamoyltransferase | Carbamoyl phosphate + L Ornithine ⇌ L-Citrulline + H+ + Phosphate | cytosol | 2.1.3.3 | k141_250_5 | -
METSR_R1: L methionine R oxide reductase  trdrd | L methionine R oxide + Reduced thioredoxin → H2O + L-Methionine + Oxidized thioredoxin | cytosol | - | - | -
METSR_S1: L methionine S oxide reductase  trdrd | L Methionine S oxide + Reduced thioredoxin → H2O + L-Methionine + Oxidized thioredoxin | cytosol | 1.8.4.13, 1.8.4.14 | - | -
PRAMPC_1: Phosphoribosyl AMP cyclohydrolase | H2O + 1-(5-Phosphoribosyl)-AMP → 1-(5-Phosphoribosyl)-5-[(5-phosphoribosylamino)methylideneamino]imidazole-4-carboxamide | cytosol | 3.5.4.19 | k141_177_7 | -
TRPAS1: Tryptophanase  L cysteine | L-Cysteine + H2O → Hydrogen sulfide + Ammonium + Pyruvate | cytosol | 4.4.1.1, 4.4.1.28, 4.4.1.8 | k141_199_1 | -
UNK5: 2 keto 4 methylthiobutyrate transamination | 2-keto-4-methylthiobutyrate + L-Aspartate → L-Methionine + Oxaloacetate | cytosol | - | k141_228_31 | -